One subsystem of blankName (saracardoso/Metabolic_Models), a genome-scale metabolic model of Homo sapiens: 6 reactions and 3 genes.

- H2O + thiamin-PP → H+ + Pi + thiamin-P in the mitochondria. MAR08744, encoded by NTPCR.
- ATP + thiamin → AMP + H+ + thiamin-PP in the cytosol. MAR04204 (EC 2.7.6.2), encoded by TPK1.
- ATP + thiamin-PP → ADP + thiamin-PPP in the cytosol. MAR04206 (EC 2.7.6.2), encoded by TPK1.
- H2O + thiamin-PPP → H+ + Pi + thiamin-PP in the cytosol. MAR04207 (EC 3.6.1.28), encoded by THTPA.
- H2O + thiamin-PP → H+ + Pi + thiamin-P in the cytosol. MAR04208 (EC 3.6.1.15), encoded by NTPCR.
- H2O + thiamin-P → Pi + thiamin in the cytosol. MAR08748, no gene assigned.

Genes: TPK1, THTPA, NTPCR

Subsystem: Thiamine metabolism